# Cationic antimicrobial peptide (CAMP) resistance - Enterobacter sp. 638
KEGG pathway ent01503
Organism: Enterobacter sp. 638 (Prokaryotes > Bacteria > Enterobacteria > Enterobacter)
Derived from the reference map by orthology, which does not show that the pathway is active here.
Class: Human Diseases > Drug resistance: antimicrobial

Interactions and regulation (reference wiring, genes placed by orthology)
* Key: -> activation, -| inhibition, => induced expression, =| repressed expression, --- binding, -+- dissociation, ..> indirect effect, -/- lost interaction, ... state change.
* C18G peptide -> Ent638_1642 [phoQ]
* Ent638_1642 [phoQ] -> Ent638_1643 [phoP]
* Ent638_1643 [phoP] => Ent638_1158 [pagP]/Ent638_2570 [pagP]; Ent638_2079 [arnB]; Ent638_2078 [arnC]; Ent638_2077 [arnA]; Ent638_2076 [arnD]; Ent638_2075 [arnT]; Ent638_2074 [arnE]; Ent638_2073 [arnF]
* Ent638_3618 [basS] -> Ent638_3617 [basR]
* Ent638_3617 [basR] => Ent638_2079 [arnB]; Ent638_2078 [arnC]; Ent638_2077 [arnA]; Ent638_2076 [arnD]; Ent638_2075 [arnT]; Ent638_2074 [arnE]; Ent638_2073 [arnF]; Ent638_1798 [eptA]
* Ent638_2171 [sapA] --- Ent638_2172 [sapB]
* Ent638_2174 [sapD] --- Ent638_2172 [sapB]
* Ent638_2175 [sapF] --- Ent638_2173 [sapC]
* Ent638_0731 [cutF] -> Ent638_4061 [cpxA]
* Ent638_4061 [cpxA] -> Ent638_4060 [cpxR]
* Ent638_4060 [cpxR] => Ent638_2956 [amiABC]/Ent638_0352 [amiABC]/Ent638_3260 [amiABC]; Ent638_1628 [ldtA_B_C_E]; Ent638_0701 [degP]; Ent638_4104 [dsbA]; Ent638_3790 [PPIA]; Ent638_1997 [marA]
* Ent638_1997 [marA] => Ent638_0943 [acrA]; Ent638_0942 [acrB]/Ent638_1084 [acrB]; Ent638_3448 [tolC]
* Ent638_0943 [acrA] --- Ent638_0942 [acrB]/Ent638_1084 [acrB]
* the complex of Ent638_0943 [acrA] + Ent638_0942 [acrB]/Ent638_1084 [acrB] --- Ent638_3448 [tolC]
* Ent638_0719 [lpxA] -> KDO2-lipid A

Genes
* Ent638_1642: integral membrane sensor signal transduction histidine kinase [K07637; EC 2.7.13.3]
* Ent638_1643: two component transcriptional regulator, winged helix family [K07660]
* Ent638_0178: phosphatidylethanolamine:Kdo2-lipid A phosphoethanolamine transferase [K12975; EC 2.7.8.42]
* Ent638_1158: Antimicrobial peptide resistance and lipid A acylation PagP [K12973; EC 2.3.1.251]
* Ent638_2570: Antimicrobial peptide resistance and lipid A acylation PagP [K12973; EC 2.3.1.251]
* Ent638_2079: DegT/DnrJ/EryC1/StrS aminotransferase [K07806; EC 2.6.1.87]
* Ent638_2078: glycosyl transferase, family 2 [K10012; EC 2.4.2.53]
* Ent638_2077: NAD-dependent epimerase/dehydratase [K10011; EC 2.1.2.13, 1.1.1.305]
* Ent638_2076: polysaccharide deacetylase [K13014; EC 3.5.1.-]
* Ent638_2075: glycosyl transferase, family 39 [K07264; EC 2.4.2.43]
* Ent638_2074: small multidrug resistance protein [K12962]
* Ent638_2073: conserved hypothetical protein [K12963]
* Ent638_3618: integral membrane sensor signal transduction histidine kinase [K07643; EC 2.7.13.3]
* Ent638_3617: two component transcriptional regulator, winged helix family [K07771]
* Ent638_1798: sulfatase [K03760; EC 2.7.8.43]
* Ent638_2171: extracellular solute-binding protein, family 5 [K19226]
* Ent638_2172: binding-protein-dependent transport systems inner membrane component [K19227]
* Ent638_2173: binding-protein-dependent transport systems inner membrane component [K19228]
* Ent638_2174: oligopeptide/dipeptide ABC transporter, ATPase subunit [K19229]
* Ent638_2175: ABC transporter related protein [K19230]
* Ent638_0731: copper resistance lipoprotein NlpE [K06079]
* Ent638_4061: integral membrane sensor signal transduction histidine kinase [K07640; EC 2.7.13.3]
* Ent638_4060: two component transcriptional regulator, winged helix family [K07662]
* Ent638_2956: N-acetylmuramoyl-L-alanine amidase [K01448; EC 3.5.1.28]
* Ent638_0352: N-acetylmuramoyl-L-alanine amidase [K01448; EC 3.5.1.28]
* Ent638_3260: N-acetylmuramoyl-L-alanine amidase [K01448; EC 3.5.1.28]
* Ent638_1628: ErfK/YbiS/YcfS/YnhG family protein [K19236]
* Ent638_0701: peptidase Do, Serine peptidase, MEROPS family S01B [K04771; EC 3.4.21.107]
* Ent638_4104: DSBA oxidoreductase [K03673; EC 1.8.4.15]
* Ent638_3790: Peptidylprolyl isomerase [K03767; EC 5.2.1.8]
* Ent638_1997: transcriptional regulator, AraC family [K13632]
* Ent638_0943: efflux transporter, RND family, MFP subunit [K03585]
* Ent638_0942: transporter, hydrophobe/amphiphile efflux-1 (HAE1) family [K18138]
* Ent638_1084: transporter, hydrophobe/amphiphile efflux-1 (HAE1) family [K18138]
* Ent638_3448: type I secretion outer membrane protein, TolC family [K12340]
* Ent638_0719: acyl-[acyl-carrier-protein]--UDP-N-acetylglucosamine O-acyltransferase [K00677; EC 2.3.1.129]
